A KEGG organism pathway
Organism: Winmispira thermophila DSM 6578 (Prokaryotes > Bacteria > Spirochaetota > Winmispira)
Genes are placed on KEGG's reference pathway by orthology. The organism may not use every step.

[Reactions]
- 2-Oxo-3-hydroxy-4-phosphobutanoate <=> O-Phospho-4-hydroxy-L-threonine. O-Phospho-4-hydroxy-L-threonine + 2-Oxoglutarate <=> 2-Oxo-3-hydroxy-4-phosphobutanoate + L-Glutamate (R05085, EC 2.6.1.52). Catalysed by phosphoserine aminotransferase: Spith_0138.
- Pyridoxine phosphate => Pyridoxal phosphate. Pyridoxine phosphate + Oxygen <=> Hydrogen peroxide + Pyridoxal phosphate (R00278, EC 1.4.3.5). Catalysed by pyridoxamine 5'-phosphate oxidase: Spith_2011.
- D-Ribose 5-phosphate + D-Glyceraldehyde 3-phosphate + L-Glutamine => Pyridoxal phosphate. D-Ribose 5-phosphate + D-Glyceraldehyde 3-phosphate + L-Glutamine <=> Pyridoxal phosphate + L-Glutamate + 3 H2O + Orthophosphate (R10089, EC 4.3.3.6). Catalysed by pyridoxal 5'-phosphate synthase pdxS subunit: Spith_1783; pyridoxal 5'-phosphate synthase pdxT subunit: Spith_1784.
- O-Phospho-4-hydroxy-L-threonine => 4-Hydroxy-L-threonine. O-Phospho-4-hydroxy-L-threonine + H2O <=> 4-Hydroxy-L-threonine + Orthophosphate (R05086, EC 4.2.3.1). Catalysed by threonine synthase: Spith_0054.
- Pyridoxine <=> Pyridoxal. Pyridoxine + Oxygen <=> Pyridoxal + Hydrogen peroxide (R01711, EC 1.4.3.5). Catalysed by pyridoxamine 5'-phosphate oxidase: Spith_2011.
- Pyridoxamine phosphate => Pyridoxal phosphate. Pyridoxamine phosphate + H2O + Oxygen <=> Pyridoxal phosphate + Ammonia + Hydrogen peroxide (R00277, EC 1.4.3.5). Catalysed by pyridoxamine 5'-phosphate oxidase: Spith_2011.
- Pyridoxamine <=> Pyridoxal. Pyridoxamine + H2O + Oxygen <=> Pyridoxal + Ammonia + Hydrogen peroxide (R01710, EC 1.4.3.5). Catalysed by pyridoxamine 5'-phosphate oxidase: Spith_2011.

Name of this pathway: Vitamin B6 metabolism - Winmispira thermophila DSM 6578
KEGG pathway stq00750
Class: Metabolism > Metabolism of cofactors and vitamins

[Modules complete in this genome]
- Pyridoxal phosphate biosynthesis, R5P + glyceraldehyde-3P + glutamine => pyridoxal-P (M00916)
